Path2Models BMID000000142777: D-Alanine metabolism
Organism: Yersinia pestis bv. Medievalis (strain Harbin 35)
2 reactions and 3 genes.
The model assigns no subsystems; reactions are grouped by the KEGG pathway of their KEGG reaction, so a group may be only a fragment of its pathway. Arrows are two-way because the pipeline did not curate directions.

reaction | equation | compartment | EC | gene rule | PMID
MNXR614_i: D-alanine:D-alanine ligase (ADP-forming) | H(+) + D-alanyl-D-alanine + ADP + phosphate <=> 2 D-alanine zwitterion + ATP | intracellular | 6.3.2.4 | YPC_4069 | -
MNXR626_i: alanine racemase | D-alanine zwitterion <=> L-alanine zwitterion | intracellular | 5.1.1.1 | YPC_0683 or YPC_1795 | -

Genes: YPC_4069, YPC_0683, YPC_1795